One subsystem of KBase model GCF_000012565.1, a genome-scale metabolic model of Ehrlichia canis str. Jake: 12 reactions and 6 genes.
The model file names no subsystems; reactions are grouped by the subsystem or pathway that their identifiers have in BiGG, VMH, KEGG or MetaCyc, so a group may be only a fragment of its pathway.

- NADPH + H+ + 1-Hydroxy-2-methyl-2-butenyl 4-diphosphate → H2O + NADP + DMAPP in the cytosol. dimethyallyl diphosphate:NADP+ oxidoreductase (EC 1.17.1.2), encoded by ECAJ_RS02725.
- Isopentenyldiphosphate + DMAPP → PPi + H+ + Geranyldiphosphate in the cytosol. Dimethylallyl-diphosphate:isopentenyl-diphosphate (EC 2.5.1.1), encoded by ECAJ_RS02940.
- Isopentenyldiphosphate + Geranyldiphosphate → PPi + H+ + Farnesyldiphosphate in the cytosol. Geranyl-diphosphate:isopentenyl-diphosphate geranyltrans-transferase (EC 2.5.1.10), encoded by ECAJ_RS02940.
- 3 Isopentenyldiphosphate + Farnesyldiphosphate → 3 PPi + 3 H+ + all-trans-Hexaprenyl diphosphate in the cytosol. (2E,6E)-farnesyl-diphosphate:isopentenyl-diphosphate farnesyltranstransferase (adding 3 isopentenyl units) (EC 2.5.1.83), no gene assigned.
- 8 Isopentenyldiphosphate + Farnesyldiphosphate → 8 PPi + 8 H+ + Bactoprenyl diphosphate in the cytosol. Undecaprenyl diphosphate synthase (EC 2.5.1.31), no gene assigned.
- NADP + 2-C-methyl-D-erythritol4-phosphate ⇌ NADPH + H+ + 1-deoxy-D-xylulose5-phosphate in the cytosol. 1-Deoxy-D-xylulose-5-phosphate isomeroreductase (EC 1.1.1.267), encoded by ECAJ_RS02455.
- NADH + H+ + 1-Hydroxy-2-methyl-2-butenyl 4-diphosphate → H2O + NAD + DMAPP in the cytosol. 1-hydroxy-2-methyl-2-(E)-butenyl 4-diphosphate reductase (dmpp) (EC 1.17.1.2), encoded by ECAJ_RS02725.
- NADH + H+ + 1-Hydroxy-2-methyl-2-butenyl 4-diphosphate → H2O + NAD + Isopentenyldiphosphate in the cytosol. isopentenyl-diphosphate:NAD+ oxidoreductase (EC 1.17.1.2), encoded by ECAJ_RS02725.
- CTP + 2-C-methyl-D-erythritol4-phosphate ⇌ PPi + 4--cytidine5-diphospho-2-C-methyl-D-erythritol in the cytosol. CTP: 2-C-Methyl-D-erythritol 4-phosphate cytidylyltransferase (EC 2.7.7.60), encoded by ECAJ_RS00550.
- ATP + 4--cytidine5-diphospho-2-C-methyl-D-erythritol ⇌ ADP + H+ + 2-phospho-4--cytidine5-diphospho-2-C-methyl-D-erythritol in the cytosol. ATP:4-(Cytidine 5'-diphospho)-2-C-methyl-D-erythritol 2-phosphotransferase (EC 2.7.1.148), encoded by ECAJ_RS01655.
- 2-phospho-4--cytidine5-diphospho-2-C-methyl-D-erythritol ⇌ CMP + 2-C-methyl-D-erythritol2-4-cyclodiphosphate in the cytosol. 2-Phospho-4-(cytidine 5'-diphospho)-2-C-methyl-D-erythritol CMP-lyase (cyclizing) (EC 4.6.1.12), encoded by ECAJ_RS00550 and ECAJ_RS00545.
- NADPH + H+ + 1-Hydroxy-2-methyl-2-butenyl 4-diphosphate → H2O + NADP + Isopentenyldiphosphate in the cytosol. isopentenyl-diphosphate:NAD(P)+ oxidoreductase (EC 1.17.1.2), encoded by ECAJ_RS02725.

Genes: ECAJ_RS02725, ECAJ_RS02455, ECAJ_RS00550, ECAJ_RS00545, ECAJ_RS01655, ECAJ_RS02940

Subsystem: Terpenoid backbone biosynthesis